BiGG (Jingyi-Cai/OptME): Triacylglycerol biosynthesis (part 4 of 11)
Organism: an organism or community that the file does not name
1115 reactions.
The model file names no subsystems; reactions are grouped by the subsystem or pathway that their identifiers have in BiGG, VMH, KEGG or MetaCyc, so a group may be only a fragment of its pathway.

reaction | equation | compartment | EC | gene rule | PMID
PLDAGAT_OLE_HDE_HDE_PC_6_c: Phospholipid: diacylglycerol acyltransferase (18:1(9Z)/16:1(9Z)/16:1(9Z)) | 1,2-Diacyl-sn-glycerol (1-(9Z)-octadecenoyl,2-(9Z)-hexadecenoyl, 18:1(9Z)/16:1(9Z)) + Phosphatidylcholine(20:5(5Z,8Z,11Z,14Z,17Z)/16:1(9Z)) -> 1-20:5(5Z,8Z,11Z,14Z,17Z)-2-lysophosphatidylcholine + Triacylglycerol (18:1(9Z)/16:1(9Z)/16:1(9Z)) | cytosol | - | - | -
PLDAGAT_OLE_HDE_HDE_PE_12_c: Phospholipid: diacylglycerol acyltransferase (18:1(9Z)/16:1(9Z)/16:1(9Z)) | 1,2-Diacyl-sn-glycerol (1-(9Z)-octadecenoyl,2-(9Z)-hexadecenoyl, 18:1(9Z)/16:1(9Z)) + Phosphatidylethanolamine(18:0/16:1(9Z)) -> 1-Acyl-sn-glycero-3-phosphoethanolamine (n-C18:0) + Triacylglycerol (18:1(9Z)/16:1(9Z)/16:1(9Z)) | cytosol | - | - | -
PLDAGAT_OLE_HDE_HDE_PE_13_c: Phospholipid: diacylglycerol acyltransferase (18:1(9Z)/16:1(9Z)/16:1(9Z)) | 1,2-Diacyl-sn-glycerol (1-(9Z)-octadecenoyl,2-(9Z)-hexadecenoyl, 18:1(9Z)/16:1(9Z)) + Phosphatidylethanolamine(18:1(9Z)/16:1(9Z)) -> 1-Acyl-sn-glycero-3-phosphoethanolamine (n-C18:1) + Triacylglycerol (18:1(9Z)/16:1(9Z)/16:1(9Z)) | cytosol | - | - | -
PLDAGAT_OLE_HDE_HDE_PE_14_c: Phospholipid: diacylglycerol acyltransferase (18:1(9Z)/16:1(9Z)/16:1(9Z)) | 1,2-Diacyl-sn-glycerol (1-(9Z)-octadecenoyl,2-(9Z)-hexadecenoyl, 18:1(9Z)/16:1(9Z)) + Phosphatidylethanolamine(20:5(5Z,8Z,11Z,14Z,17Z)/16:1(9Z)) -> 1-20:5(5Z,8Z,11Z,14Z,17Z)-2-lysophosphatidylethanolamine + Triacylglycerol (18:1(9Z)/16:1(9Z)/16:1(9Z)) | cytosol | - | - | -
PLDAGAT_OLE_HDE_HDE_PE_16_c: Phospholipid: diacylglycerol acyltransferase (18:1(9Z)/16:1(9Z)/16:1(9Z)) | 1,2-Diacyl-sn-glycerol (1-(9Z)-octadecenoyl,2-(9Z)-hexadecenoyl, 18:1(9Z)/16:1(9Z)) + Phosphatidylethanolamine(18:2(9Z,12Z)/16:1(9Z)) -> 1-18:2(9Z,12Z)-2-lysophosphatidylethanolamine + Triacylglycerol (18:1(9Z)/16:1(9Z)/16:1(9Z)) | cytosol | - | - | -
PLDAGAT_HDE_ARA_HDE_PC_3_c: Phospholipid: diacylglycerol acyltransferase (16:1(9Z)/20:4(5Z,8Z,11Z,14Z)/16:1(9Z)) | 1,2-Diacyl-sn-glycerol(16:1(9Z)/20:4(5Z,8Z,11Z,14Z)) + Phosphatidylcholine(16:1(9Z)/16:1(9Z)) -> 1-16:1(9Z)-2-lysophosphatidylcholine + Triacylglycerol (16:1(9Z)/20:4(5Z,8Z,11Z,14Z)/16:1(9Z)) | cytosol | - | - | -
PLDAGAT_HDE_ARA_HDE_PC_5_c: Phospholipid: diacylglycerol acyltransferase (16:1(9Z)/20:4(5Z,8Z,11Z,14Z)/16:1(9Z)) | 1,2-Diacyl-sn-glycerol(16:1(9Z)/20:4(5Z,8Z,11Z,14Z)) + Phosphatidylcholine(18:1(9Z)/16:1(9Z)) -> 1-18:1(9Z)-2-lysophosphatidylcholine + Triacylglycerol (16:1(9Z)/20:4(5Z,8Z,11Z,14Z)/16:1(9Z)) | cytosol | - | - | -
PLDAGAT_HDE_ARA_HDE_PC_6_c: Phospholipid: diacylglycerol acyltransferase (16:1(9Z)/20:4(5Z,8Z,11Z,14Z)/16:1(9Z)) | 1,2-Diacyl-sn-glycerol(16:1(9Z)/20:4(5Z,8Z,11Z,14Z)) + Phosphatidylcholine(20:5(5Z,8Z,11Z,14Z,17Z)/16:1(9Z)) -> 1-20:5(5Z,8Z,11Z,14Z,17Z)-2-lysophosphatidylcholine + Triacylglycerol (16:1(9Z)/20:4(5Z,8Z,11Z,14Z)/16:1(9Z)) | cytosol | - | - | -
PLDAGAT_HDE_ARA_HDE_PE_11_c: Phospholipid: diacylglycerol acyltransferase (16:1(9Z)/20:4(5Z,8Z,11Z,14Z)/16:1(9Z)) | 1,2-Diacyl-sn-glycerol(16:1(9Z)/20:4(5Z,8Z,11Z,14Z)) + Phosphatidylethanolamine (dihexadec-9enoyl, n-C16:1) -> 1-Acyl-sn-glycero-3-phosphoethanolamine (n-C16:1) + Triacylglycerol (16:1(9Z)/20:4(5Z,8Z,11Z,14Z)/16:1(9Z)) | cytosol | - | - | -
PLDAGAT_HDE_ARA_HDE_PE_12_c: Phospholipid: diacylglycerol acyltransferase (16:1(9Z)/20:4(5Z,8Z,11Z,14Z)/16:1(9Z)) | 1,2-Diacyl-sn-glycerol(16:1(9Z)/20:4(5Z,8Z,11Z,14Z)) + Phosphatidylethanolamine(18:0/16:1(9Z)) -> 1-Acyl-sn-glycero-3-phosphoethanolamine (n-C18:0) + Triacylglycerol (16:1(9Z)/20:4(5Z,8Z,11Z,14Z)/16:1(9Z)) | cytosol | - | - | -
PLDAGAT_HDE_ARA_HDE_PE_13_c: Phospholipid: diacylglycerol acyltransferase (16:1(9Z)/20:4(5Z,8Z,11Z,14Z)/16:1(9Z)) | 1,2-Diacyl-sn-glycerol(16:1(9Z)/20:4(5Z,8Z,11Z,14Z)) + Phosphatidylethanolamine(18:1(9Z)/16:1(9Z)) -> 1-Acyl-sn-glycero-3-phosphoethanolamine (n-C18:1) + Triacylglycerol (16:1(9Z)/20:4(5Z,8Z,11Z,14Z)/16:1(9Z)) | cytosol | - | - | -
PLDAGAT_HDE_ARA_HDE_PE_14_c: Phospholipid: diacylglycerol acyltransferase (16:1(9Z)/20:4(5Z,8Z,11Z,14Z)/16:1(9Z)) | 1,2-Diacyl-sn-glycerol(16:1(9Z)/20:4(5Z,8Z,11Z,14Z)) + Phosphatidylethanolamine(20:5(5Z,8Z,11Z,14Z,17Z)/16:1(9Z)) -> 1-20:5(5Z,8Z,11Z,14Z,17Z)-2-lysophosphatidylethanolamine + Triacylglycerol (16:1(9Z)/20:4(5Z,8Z,11Z,14Z)/16:1(9Z)) | cytosol | - | - | -
PLDAGAT_PALM_HDE_PALM_PC_1_c: Phospholipid: diacylglycerol acyltransferase (16:0/16:1(9Z)/16:0) | 1,2-Diacyl-sn-glycerol(16:0/16:1(9Z)) + Phosphatidylcholine(14:0/16:0) -> 1-14:0-2-lysophosphatidylcholine + Triacylglycerol (16:0/16:1(9Z)/16:0) | cytosol | - | - | -
PLDAGAT_PALM_HDE_PALM_PC_2_c: Phospholipid: diacylglycerol acyltransferase (16:0/16:1(9Z)/16:0) | 1,2-Diacyl-sn-glycerol(16:0/16:1(9Z)) + Phosphatidylcholine(16:0/16:0) -> 1-16:0-2-lysophosphatidylcholine + Triacylglycerol (16:0/16:1(9Z)/16:0) | cytosol | - | - | -
PLDAGAT_PALM_HDE_PALM_PC_3_c: Phospholipid: diacylglycerol acyltransferase (16:0/16:1(9Z)/16:0) | 1,2-Diacyl-sn-glycerol(16:0/16:1(9Z)) + Phosphatidylcholine(16:1(9Z)/16:0) -> 1-16:1(9Z)-2-lysophosphatidylcholine + Triacylglycerol (16:0/16:1(9Z)/16:0) | cytosol | - | - | -
PLDAGAT_PALM_HDE_PALM_PE_9_c: Phospholipid: diacylglycerol acyltransferase (16:0/16:1(9Z)/16:0) | 1,2-Diacyl-sn-glycerol(16:0/16:1(9Z)) + Phosphatidylethanolamine(14:0/16:0) -> 1-Acyl-sn-glycero-3-phosphoethanolamine (n-C14:0) + Triacylglycerol (16:0/16:1(9Z)/16:0) | cytosol | - | - | -
PLDAGAT_PALM_HDE_PALM_PE_11_c: Phospholipid: diacylglycerol acyltransferase (16:0/16:1(9Z)/16:0) | 1,2-Diacyl-sn-glycerol(16:0/16:1(9Z)) + Phosphatidylethanolamine(16:1(9Z)/16:0) -> 1-Acyl-sn-glycero-3-phosphoethanolamine (n-C16:1) + Triacylglycerol (16:0/16:1(9Z)/16:0) | cytosol | - | - | -
PLDAGAT_PALM_HDE_PALM_PE_12_c: Phospholipid: diacylglycerol acyltransferase (16:0/16:1(9Z)/16:0) | 1,2-Diacyl-sn-glycerol(16:0/16:1(9Z)) + Phosphatidylethanolamine(18:0/16:0) -> 1-Acyl-sn-glycero-3-phosphoethanolamine (n-C18:0) + Triacylglycerol (16:0/16:1(9Z)/16:0) | cytosol | - | - | -
PLDAGAT_HDE_MYRS_HDE_PC_1_c: Phospholipid: diacylglycerol acyltransferase (16:1(9Z)/14:0/16:1(9Z)) | 1,2-Diacyl-sn-glycerol(16:1(9Z)/14:0) + Phosphatidylcholine(14:0/16:1(9Z)) -> 1-14:0-2-lysophosphatidylcholine + Triacylglycerol (16:1(9Z)/14:0/16:1(9Z)) | cytosol | - | - | -
PLDAGAT_HDE_MYRS_HDE_PC_2_c: Phospholipid: diacylglycerol acyltransferase (16:1(9Z)/14:0/16:1(9Z)) | 1,2-Diacyl-sn-glycerol(16:1(9Z)/14:0) + Phosphatidylcholine(16:0/16:1(9Z)) -> 1-16:0-2-lysophosphatidylcholine + Triacylglycerol (16:1(9Z)/14:0/16:1(9Z)) | cytosol | - | - | -
PLDAGAT_HDE_MYRS_HDE_PC_6_c: Phospholipid: diacylglycerol acyltransferase (16:1(9Z)/14:0/16:1(9Z)) | 1,2-Diacyl-sn-glycerol(16:1(9Z)/14:0) + Phosphatidylcholine(20:5(5Z,8Z,11Z,14Z,17Z)/16:1(9Z)) -> 1-20:5(5Z,8Z,11Z,14Z,17Z)-2-lysophosphatidylcholine + Triacylglycerol (16:1(9Z)/14:0/16:1(9Z)) | cytosol | - | - | -
PLDAGAT_HDE_MYRS_HDE_PE_10_c: Phospholipid: diacylglycerol acyltransferase (16:1(9Z)/14:0/16:1(9Z)) | 1,2-Diacyl-sn-glycerol(16:1(9Z)/14:0) + Phosphatidylethanolamine(16:0/16:1(9Z)) -> 1-Acyl-sn-glycero-3-phosphoethanolamine (n-C16:0) + Triacylglycerol (16:1(9Z)/14:0/16:1(9Z)) | cytosol | - | - | -
PLDAGAT_HDE_MYRS_HDE_PE_15_c: Phospholipid: diacylglycerol acyltransferase (16:1(9Z)/14:0/16:1(9Z)) | 1,2-Diacyl-sn-glycerol(16:1(9Z)/14:0) + Phosphatidylethanolamine(22:6(4Z,7Z,10Z,13Z,16Z,19Z)/16:1(9Z)) -> 1-22:6(4Z,7Z,10Z,13Z,16Z,19Z)-2-lysophosphatidylethanolamine + Triacylglycerol (16:1(9Z)/14:0/16:1(9Z)) | cytosol | - | - | -
PLDAGAT_HDE_MYRS_HDE_PE_16_c: Phospholipid: diacylglycerol acyltransferase (16:1(9Z)/14:0/16:1(9Z)) | 1,2-Diacyl-sn-glycerol(16:1(9Z)/14:0) + Phosphatidylethanolamine(18:2(9Z,12Z)/16:1(9Z)) -> 1-18:2(9Z,12Z)-2-lysophosphatidylethanolamine + Triacylglycerol (16:1(9Z)/14:0/16:1(9Z)) | cytosol | - | - | -
PLDAGAT_HDE_EPA_GLNA_PC_2_c: Phospholipid: diacylglycerol acyltransferase (16:1(9Z)/20:5(5Z,8Z,11Z,14Z,17Z)/18:3(6Z,9Z,12Z)) | 1,2-Diacyl-sn-glycerol(16:1(9Z)/20:5(5Z,8Z,11Z,14Z,17Z)) + Phosphatidylcholine(16:0/18:3(6Z,9Z,12Z)) -> 1-16:0-2-lysophosphatidylcholine + Triacylglycerol (16:1(9Z)/20:5(5Z,8Z,11Z,14Z,17Z)/18:3(6Z,9Z,12Z)) | cytosol | - | - | -
PLDAGAT_HDE_EPA_GLNA_PC_3_c: Phospholipid: diacylglycerol acyltransferase (16:1(9Z)/20:5(5Z,8Z,11Z,14Z,17Z)/18:3(6Z,9Z,12Z)) | 1,2-Diacyl-sn-glycerol(16:1(9Z)/20:5(5Z,8Z,11Z,14Z,17Z)) + Phosphatidylcholine(16:1(9Z)/18:3(6Z,9Z,12Z)) -> 1-16:1(9Z)-2-lysophosphatidylcholine + Triacylglycerol (16:1(9Z)/20:5(5Z,8Z,11Z,14Z,17Z)/18:3(6Z,9Z,12Z)) | cytosol | - | - | -
PLDAGAT_HDE_EPA_GLNA_PC_5_c: Phospholipid: diacylglycerol acyltransferase (16:1(9Z)/20:5(5Z,8Z,11Z,14Z,17Z)/18:3(6Z,9Z,12Z)) | 1,2-Diacyl-sn-glycerol(16:1(9Z)/20:5(5Z,8Z,11Z,14Z,17Z)) + Phosphatidylcholine(18:2(9Z,12Z)/18:3(6Z,9Z,12Z)) -> 1-18:2(9Z,12Z)-2-lysophosphatidylcholine + Triacylglycerol (16:1(9Z)/20:5(5Z,8Z,11Z,14Z,17Z)/18:3(6Z,9Z,12Z)) | cytosol | - | - | -
PLDAGAT_HDE_EPA_GLNA_PC_7_c: Phospholipid: diacylglycerol acyltransferase (16:1(9Z)/20:5(5Z,8Z,11Z,14Z,17Z)/18:3(6Z,9Z,12Z)) | 1,2-Diacyl-sn-glycerol(16:1(9Z)/20:5(5Z,8Z,11Z,14Z,17Z)) + Phosphatidylcholine(20:5(5Z,8Z,11Z,14Z,17Z)/18:3(6Z,9Z,12Z)) -> 1-20:5(5Z,8Z,11Z,14Z,17Z)-2-lysophosphatidylcholine + Triacylglycerol (16:1(9Z)/20:5(5Z,8Z,11Z,14Z,17Z)/18:3(6Z,9Z,12Z)) | cytosol | - | - | -
PLDAGAT_HDE_EPA_GLNA_PC_8_c: Phospholipid: diacylglycerol acyltransferase (16:1(9Z)/20:5(5Z,8Z,11Z,14Z,17Z)/18:3(6Z,9Z,12Z)) | 1,2-Diacyl-sn-glycerol(16:1(9Z)/20:5(5Z,8Z,11Z,14Z,17Z)) + Phosphatidylcholine(22:6(4Z,7Z,10Z,13Z,16Z,19Z)/18:3(6Z,9Z,12Z)) -> 1-22:6(4Z,7Z,10Z,13Z,16Z,19Z)-2-lysophosphatidylcholine + Triacylglycerol (16:1(9Z)/20:5(5Z,8Z,11Z,14Z,17Z)/18:3(6Z,9Z,12Z)) | cytosol | - | - | -
PLDAGAT_HDE_EPA_GLNA_PE_9_c: Phospholipid: diacylglycerol acyltransferase (16:1(9Z)/20:5(5Z,8Z,11Z,14Z,17Z)/18:3(6Z,9Z,12Z)) | 1,2-Diacyl-sn-glycerol(16:1(9Z)/20:5(5Z,8Z,11Z,14Z,17Z)) + Phosphatidylethanolamine(14:0/18:3(6Z,9Z,12Z)) -> 1-Acyl-sn-glycero-3-phosphoethanolamine (n-C14:0) + Triacylglycerol (16:1(9Z)/20:5(5Z,8Z,11Z,14Z,17Z)/18:3(6Z,9Z,12Z)) | cytosol | - | - | -
PLDAGAT_HDE_EPA_GLNA_PE_11_c: Phospholipid: diacylglycerol acyltransferase (16:1(9Z)/20:5(5Z,8Z,11Z,14Z,17Z)/18:3(6Z,9Z,12Z)) | 1,2-Diacyl-sn-glycerol(16:1(9Z)/20:5(5Z,8Z,11Z,14Z,17Z)) + Phosphatidylethanolamine(16:1(9Z)/18:3(6Z,9Z,12Z)) -> 1-Acyl-sn-glycero-3-phosphoethanolamine (n-C16:1) + Triacylglycerol (16:1(9Z)/20:5(5Z,8Z,11Z,14Z,17Z)/18:3(6Z,9Z,12Z)) | cytosol | - | - | -
PLDAGAT_HDE_EPA_GLNA_PE_13_c: Phospholipid: diacylglycerol acyltransferase (16:1(9Z)/20:5(5Z,8Z,11Z,14Z,17Z)/18:3(6Z,9Z,12Z)) | 1,2-Diacyl-sn-glycerol(16:1(9Z)/20:5(5Z,8Z,11Z,14Z,17Z)) + Phosphatidylethanolamine(18:2(9Z,12Z)/18:3(6Z,9Z,12Z)) -> 1-18:2(9Z,12Z)-2-lysophosphatidylethanolamine + Triacylglycerol (16:1(9Z)/20:5(5Z,8Z,11Z,14Z,17Z)/18:3(6Z,9Z,12Z)) | cytosol | - | - | -
PLDAGAT_HDE_EPA_GLNA_PE_14_c: Phospholipid: diacylglycerol acyltransferase (16:1(9Z)/20:5(5Z,8Z,11Z,14Z,17Z)/18:3(6Z,9Z,12Z)) | 1,2-Diacyl-sn-glycerol(16:1(9Z)/20:5(5Z,8Z,11Z,14Z,17Z)) + Phosphatidylethanolamine(18:1(9Z)/18:3(6Z,9Z,12Z)) -> 1-Acyl-sn-glycero-3-phosphoethanolamine (n-C18:1) + Triacylglycerol (16:1(9Z)/20:5(5Z,8Z,11Z,14Z,17Z)/18:3(6Z,9Z,12Z)) | cytosol | - | - | -
PLDAGAT_HDE_EPA_GLNA_PE_15_c: Phospholipid: diacylglycerol acyltransferase (16:1(9Z)/20:5(5Z,8Z,11Z,14Z,17Z)/18:3(6Z,9Z,12Z)) | 1,2-Diacyl-sn-glycerol(16:1(9Z)/20:5(5Z,8Z,11Z,14Z,17Z)) + Phosphatidylethanolamine(20:5(5Z,8Z,11Z,14Z,17Z)/18:3(6Z,9Z,12Z)) -> 1-20:5(5Z,8Z,11Z,14Z,17Z)-2-lysophosphatidylethanolamine + Triacylglycerol (16:1(9Z)/20:5(5Z,8Z,11Z,14Z,17Z)/18:3(6Z,9Z,12Z)) | cytosol | - | - | -
PLDAGAT_HDE_EPA_ARA_PC_1_c: Phospholipid: diacylglycerol acyltransferase (16:1(9Z)/20:5(5Z,8Z,11Z,14Z,17Z)/20:4(5Z,8Z,11Z,14Z)) | 1,2-Diacyl-sn-glycerol(16:1(9Z)/20:5(5Z,8Z,11Z,14Z,17Z)) + Phosphatidylcholine(14:0/20:4(5Z,8Z,11Z,14Z)) -> 1-14:0-2-lysophosphatidylcholine + Triacylglycerol (16:1(9Z)/20:5(5Z,8Z,11Z,14Z,17Z)/20:4(5Z,8Z,11Z,14Z)) | cytosol | - | - | -
PLDAGAT_HDE_EPA_ARA_PC_4_c: Phospholipid: diacylglycerol acyltransferase (16:1(9Z)/20:5(5Z,8Z,11Z,14Z,17Z)/20:4(5Z,8Z,11Z,14Z)) | 1,2-Diacyl-sn-glycerol(16:1(9Z)/20:5(5Z,8Z,11Z,14Z,17Z)) + Phosphatidylcholine(18:0/20:4(5Z,8Z,11Z,14Z)) -> 1-18:0-2-lysophosphatidylcholine + Triacylglycerol (16:1(9Z)/20:5(5Z,8Z,11Z,14Z,17Z)/20:4(5Z,8Z,11Z,14Z)) | cytosol | - | - | -
PLDAGAT_HDE_EPA_ARA_PC_6_c: Phospholipid: diacylglycerol acyltransferase (16:1(9Z)/20:5(5Z,8Z,11Z,14Z,17Z)/20:4(5Z,8Z,11Z,14Z)) | 1,2-Diacyl-sn-glycerol(16:1(9Z)/20:5(5Z,8Z,11Z,14Z,17Z)) + Phosphatidylcholine(18:1(9Z)/20:4(5Z,8Z,11Z,14Z)) -> 1-18:1(9Z)-2-lysophosphatidylcholine + Triacylglycerol (16:1(9Z)/20:5(5Z,8Z,11Z,14Z,17Z)/20:4(5Z,8Z,11Z,14Z)) | cytosol | - | - | -
PLDAGAT_HDE_EPA_ARA_PC_7_c: Phospholipid: diacylglycerol acyltransferase (16:1(9Z)/20:5(5Z,8Z,11Z,14Z,17Z)/20:4(5Z,8Z,11Z,14Z)) | 1,2-Diacyl-sn-glycerol(16:1(9Z)/20:5(5Z,8Z,11Z,14Z,17Z)) + Phosphatidylcholine(20:5(5Z,8Z,11Z,14Z,17Z)/20:4(5Z,8Z,11Z,14Z)) -> 1-20:5(5Z,8Z,11Z,14Z,17Z)-2-lysophosphatidylcholine + Triacylglycerol (16:1(9Z)/20:5(5Z,8Z,11Z,14Z,17Z)/20:4(5Z,8Z,11Z,14Z)) | cytosol | - | - | -
PLDAGAT_HDE_EPA_ARA_PE_10_c: Phospholipid: diacylglycerol acyltransferase (16:1(9Z)/20:5(5Z,8Z,11Z,14Z,17Z)/20:4(5Z,8Z,11Z,14Z)) | 1,2-Diacyl-sn-glycerol(16:1(9Z)/20:5(5Z,8Z,11Z,14Z,17Z)) + Phosphatidylethanolamine(16:0/20:4(5Z,8Z,11Z,14Z)) -> 1-Acyl-sn-glycero-3-phosphoethanolamine (n-C16:0) + Triacylglycerol (16:1(9Z)/20:5(5Z,8Z,11Z,14Z,17Z)/20:4(5Z,8Z,11Z,14Z)) | cytosol | - | - | -
PLDAGAT_HDE_EPA_ARA_PE_15_c: Phospholipid: diacylglycerol acyltransferase (16:1(9Z)/20:5(5Z,8Z,11Z,14Z,17Z)/20:4(5Z,8Z,11Z,14Z)) | 1,2-Diacyl-sn-glycerol(16:1(9Z)/20:5(5Z,8Z,11Z,14Z,17Z)) + Phosphatidylethanolamine(20:5(5Z,8Z,11Z,14Z,17Z)/20:4(5Z,8Z,11Z,14Z)) -> 1-20:5(5Z,8Z,11Z,14Z,17Z)-2-lysophosphatidylethanolamine + Triacylglycerol (16:1(9Z)/20:5(5Z,8Z,11Z,14Z,17Z)/20:4(5Z,8Z,11Z,14Z)) | cytosol | - | - | -
PLDAGAT_HDE_EPA_ARA_PE_16_c: Phospholipid: diacylglycerol acyltransferase (16:1(9Z)/20:5(5Z,8Z,11Z,14Z,17Z)/20:4(5Z,8Z,11Z,14Z)) | 1,2-Diacyl-sn-glycerol(16:1(9Z)/20:5(5Z,8Z,11Z,14Z,17Z)) + Phosphatidylethanolamine(22:6(4Z,7Z,10Z,13Z,16Z,19Z)/20:4(5Z,8Z,11Z,14Z)) -> 1-22:6(4Z,7Z,10Z,13Z,16Z,19Z)-2-lysophosphatidylethanolamine + Triacylglycerol (16:1(9Z)/20:5(5Z,8Z,11Z,14Z,17Z)/20:4(5Z,8Z,11Z,14Z)) | cytosol | - | - | -
PLDAGAT_HDE_EPA_DHA_PC_3_c: Phospholipid: diacylglycerol acyltransferase (16:1(9Z)/20:5(5Z,8Z,11Z,14Z,17Z)/22:6(4Z,7Z,10Z,13Z,16Z,19Z)) | 1,2-Diacyl-sn-glycerol(16:1(9Z)/20:5(5Z,8Z,11Z,14Z,17Z)) + Phosphatidylcholine(16:1(9Z)/22:6(4Z,7Z,10Z,13Z,16Z,19Z)) -> 1-16:1(9Z)-2-lysophosphatidylcholine + Triacylglycerol (16:1(9Z)/20:5(5Z,8Z,11Z,14Z,17Z)/22:6(4Z,7Z,10Z,13Z,16Z,19Z)) | cytosol | - | - | -
PLDAGAT_HDE_EPA_DHA_PC_4_c: Phospholipid: diacylglycerol acyltransferase (16:1(9Z)/20:5(5Z,8Z,11Z,14Z,17Z)/22:6(4Z,7Z,10Z,13Z,16Z,19Z)) | 1,2-Diacyl-sn-glycerol(16:1(9Z)/20:5(5Z,8Z,11Z,14Z,17Z)) + Phosphatidylcholine(18:0/22:6(4Z,7Z,10Z,13Z,16Z,19Z)) -> 1-18:0-2-lysophosphatidylcholine + Triacylglycerol (16:1(9Z)/20:5(5Z,8Z,11Z,14Z,17Z)/22:6(4Z,7Z,10Z,13Z,16Z,19Z)) | cytosol | - | - | -
PLDAGAT_HDE_EPA_DHA_PC_5_c: Phospholipid: diacylglycerol acyltransferase (16:1(9Z)/20:5(5Z,8Z,11Z,14Z,17Z)/22:6(4Z,7Z,10Z,13Z,16Z,19Z)) | 1,2-Diacyl-sn-glycerol(16:1(9Z)/20:5(5Z,8Z,11Z,14Z,17Z)) + Phosphatidylcholine(18:1(9Z)/22:6(4Z,7Z,10Z,13Z,16Z,19Z)) -> 1-18:1(9Z)-2-lysophosphatidylcholine + Triacylglycerol (16:1(9Z)/20:5(5Z,8Z,11Z,14Z,17Z)/22:6(4Z,7Z,10Z,13Z,16Z,19Z)) | cytosol | - | - | -
PLDAGAT_HDE_EPA_DHA_PC_6_c: Phospholipid: diacylglycerol acyltransferase (16:1(9Z)/20:5(5Z,8Z,11Z,14Z,17Z)/22:6(4Z,7Z,10Z,13Z,16Z,19Z)) | 1,2-Diacyl-sn-glycerol(16:1(9Z)/20:5(5Z,8Z,11Z,14Z,17Z)) + Phosphatidylcholine(20:5(5Z,8Z,11Z,14Z,17Z)/22:6(4Z,7Z,10Z,13Z,16Z,19Z)) -> 1-20:5(5Z,8Z,11Z,14Z,17Z)-2-lysophosphatidylcholine + Triacylglycerol (16:1(9Z)/20:5(5Z,8Z,11Z,14Z,17Z)/22:6(4Z,7Z,10Z,13Z,16Z,19Z)) | cytosol | - | - | -
PLDAGAT_HDE_EPA_DHA_PC_8_c: Phospholipid: diacylglycerol acyltransferase (16:1(9Z)/20:5(5Z,8Z,11Z,14Z,17Z)/22:6(4Z,7Z,10Z,13Z,16Z,19Z)) | 1,2-Diacyl-sn-glycerol(16:1(9Z)/20:5(5Z,8Z,11Z,14Z,17Z)) + Phosphatidylcholine(18:2(9Z,12Z)/22:6(4Z,7Z,10Z,13Z,16Z,19Z)) -> 1-18:2(9Z,12Z)-2-lysophosphatidylcholine + Triacylglycerol (16:1(9Z)/20:5(5Z,8Z,11Z,14Z,17Z)/22:6(4Z,7Z,10Z,13Z,16Z,19Z)) | cytosol | - | - | -
PLDAGAT_HDE_EPA_DHA_PE_9_c: Phospholipid: diacylglycerol acyltransferase (16:1(9Z)/20:5(5Z,8Z,11Z,14Z,17Z)/22:6(4Z,7Z,10Z,13Z,16Z,19Z)) | 1,2-Diacyl-sn-glycerol(16:1(9Z)/20:5(5Z,8Z,11Z,14Z,17Z)) + Phosphatidylethanolamine(14:0/22:6(4Z,7Z,10Z,13Z,16Z,19Z)) -> 1-Acyl-sn-glycero-3-phosphoethanolamine (n-C14:0) + Triacylglycerol (16:1(9Z)/20:5(5Z,8Z,11Z,14Z,17Z)/22:6(4Z,7Z,10Z,13Z,16Z,19Z)) | cytosol | - | - | -
PLDAGAT_HDE_EPA_DHA_PE_10_c: Phospholipid: diacylglycerol acyltransferase (16:1(9Z)/20:5(5Z,8Z,11Z,14Z,17Z)/22:6(4Z,7Z,10Z,13Z,16Z,19Z)) | 1,2-Diacyl-sn-glycerol(16:1(9Z)/20:5(5Z,8Z,11Z,14Z,17Z)) + Phosphatidylethanolamine(16:0/22:6(4Z,7Z,10Z,13Z,16Z,19Z)) -> 1-Acyl-sn-glycero-3-phosphoethanolamine (n-C16:0) + Triacylglycerol (16:1(9Z)/20:5(5Z,8Z,11Z,14Z,17Z)/22:6(4Z,7Z,10Z,13Z,16Z,19Z)) | cytosol | - | - | -
PLDAGAT_HDE_EPA_DHA_PE_12_c: Phospholipid: diacylglycerol acyltransferase (16:1(9Z)/20:5(5Z,8Z,11Z,14Z,17Z)/22:6(4Z,7Z,10Z,13Z,16Z,19Z)) | 1,2-Diacyl-sn-glycerol(16:1(9Z)/20:5(5Z,8Z,11Z,14Z,17Z)) + Phosphatidylethanolamine(18:0/22:6(4Z,7Z,10Z,13Z,16Z,19Z)) -> 1-Acyl-sn-glycero-3-phosphoethanolamine (n-C18:0) + Triacylglycerol (16:1(9Z)/20:5(5Z,8Z,11Z,14Z,17Z)/22:6(4Z,7Z,10Z,13Z,16Z,19Z)) | cytosol | - | - | -
PLDAGAT_HDE_EPA_DHA_PE_13_c: Phospholipid: diacylglycerol acyltransferase (16:1(9Z)/20:5(5Z,8Z,11Z,14Z,17Z)/22:6(4Z,7Z,10Z,13Z,16Z,19Z)) | 1,2-Diacyl-sn-glycerol(16:1(9Z)/20:5(5Z,8Z,11Z,14Z,17Z)) + Phosphatidylethanolamine(18:1(9Z)/22:6(4Z,7Z,10Z,13Z,16Z,19Z)) -> 1-Acyl-sn-glycero-3-phosphoethanolamine (n-C18:1) + Triacylglycerol (16:1(9Z)/20:5(5Z,8Z,11Z,14Z,17Z)/22:6(4Z,7Z,10Z,13Z,16Z,19Z)) | cytosol | - | - | -
PLDAGAT_HDE_EPA_DHA_PE_16_c: Phospholipid: diacylglycerol acyltransferase (16:1(9Z)/20:5(5Z,8Z,11Z,14Z,17Z)/22:6(4Z,7Z,10Z,13Z,16Z,19Z)) | 1,2-Diacyl-sn-glycerol(16:1(9Z)/20:5(5Z,8Z,11Z,14Z,17Z)) + Phosphatidylethanolamine(18:2(9Z,12Z)/22:6(4Z,7Z,10Z,13Z,16Z,19Z)) -> 1-18:2(9Z,12Z)-2-lysophosphatidylethanolamine + Triacylglycerol (16:1(9Z)/20:5(5Z,8Z,11Z,14Z,17Z)/22:6(4Z,7Z,10Z,13Z,16Z,19Z)) | cytosol | - | - | -
PLDAGAT_HDE_EPA_LNA_PC_2_c: Phospholipid: diacylglycerol acyltransferase (16:1(9Z)/20:5(5Z,8Z,11Z,14Z,17Z)/18:2(9Z,12Z)) | 1,2-Diacyl-sn-glycerol(16:1(9Z)/20:5(5Z,8Z,11Z,14Z,17Z)) + Phosphatidylcholine(16:0/18:2(9Z,12Z)) -> 1-16:0-2-lysophosphatidylcholine + Triacylglycerol (16:1(9Z)/20:5(5Z,8Z,11Z,14Z,17Z)/18:2(9Z,12Z)) | cytosol | - | - | -
PLDAGAT_HDE_EPA_LNA_PC_6_c: Phospholipid: diacylglycerol acyltransferase (16:1(9Z)/20:5(5Z,8Z,11Z,14Z,17Z)/18:2(9Z,12Z)) | 1,2-Diacyl-sn-glycerol(16:1(9Z)/20:5(5Z,8Z,11Z,14Z,17Z)) + Phosphatidylcholine(18:1(9Z)/18:2(9Z,12Z)) -> 1-18:1(9Z)-2-lysophosphatidylcholine + Triacylglycerol (16:1(9Z)/20:5(5Z,8Z,11Z,14Z,17Z)/18:2(9Z,12Z)) | cytosol | - | - | -
PLDAGAT_HDE_EPA_LNA_PC_7_c: Phospholipid: diacylglycerol acyltransferase (16:1(9Z)/20:5(5Z,8Z,11Z,14Z,17Z)/18:2(9Z,12Z)) | 1,2-Diacyl-sn-glycerol(16:1(9Z)/20:5(5Z,8Z,11Z,14Z,17Z)) + Phosphatidylcholine(20:5(5Z,8Z,11Z,14Z,17Z)/18:2(9Z,12Z)) -> 1-20:5(5Z,8Z,11Z,14Z,17Z)-2-lysophosphatidylcholine + Triacylglycerol (16:1(9Z)/20:5(5Z,8Z,11Z,14Z,17Z)/18:2(9Z,12Z)) | cytosol | - | - | -
PLDAGAT_HDE_EPA_LNA_PC_8_c: Phospholipid: diacylglycerol acyltransferase (16:1(9Z)/20:5(5Z,8Z,11Z,14Z,17Z)/18:2(9Z,12Z)) | 1,2-Diacyl-sn-glycerol(16:1(9Z)/20:5(5Z,8Z,11Z,14Z,17Z)) + Phosphatidylcholine(22:6(4Z,7Z,10Z,13Z,16Z,19Z)/18:2(9Z,12Z)) -> 1-22:6(4Z,7Z,10Z,13Z,16Z,19Z)-2-lysophosphatidylcholine + Triacylglycerol (16:1(9Z)/20:5(5Z,8Z,11Z,14Z,17Z)/18:2(9Z,12Z)) | cytosol | - | - | -
PLDAGAT_HDE_EPA_LNA_PE_12_c: Phospholipid: diacylglycerol acyltransferase (16:1(9Z)/20:5(5Z,8Z,11Z,14Z,17Z)/18:2(9Z,12Z)) | 1,2-Diacyl-sn-glycerol(16:1(9Z)/20:5(5Z,8Z,11Z,14Z,17Z)) + Phosphatidylethanolamine(18:0/18:2(9Z,12Z)) -> 1-Acyl-sn-glycero-3-phosphoethanolamine (n-C18:0) + Triacylglycerol (16:1(9Z)/20:5(5Z,8Z,11Z,14Z,17Z)/18:2(9Z,12Z)) | cytosol | - | - | -
PLDAGAT_HDE_EPA_LNA_PE_14_c: Phospholipid: diacylglycerol acyltransferase (16:1(9Z)/20:5(5Z,8Z,11Z,14Z,17Z)/18:2(9Z,12Z)) | 1,2-Diacyl-sn-glycerol(16:1(9Z)/20:5(5Z,8Z,11Z,14Z,17Z)) + Phosphatidylethanolamine(18:1(9Z)/18:2(9Z,12Z)) -> 1-Acyl-sn-glycero-3-phosphoethanolamine (n-C18:1) + Triacylglycerol (16:1(9Z)/20:5(5Z,8Z,11Z,14Z,17Z)/18:2(9Z,12Z)) | cytosol | - | - | -
PLDAGAT_HDE_EPA_LNA_PE_15_c: Phospholipid: diacylglycerol acyltransferase (16:1(9Z)/20:5(5Z,8Z,11Z,14Z,17Z)/18:2(9Z,12Z)) | 1,2-Diacyl-sn-glycerol(16:1(9Z)/20:5(5Z,8Z,11Z,14Z,17Z)) + Phosphatidylethanolamine(20:5(5Z,8Z,11Z,14Z,17Z)/18:2(9Z,12Z)) -> 1-20:5(5Z,8Z,11Z,14Z,17Z)-2-lysophosphatidylethanolamine + Triacylglycerol (16:1(9Z)/20:5(5Z,8Z,11Z,14Z,17Z)/18:2(9Z,12Z)) | cytosol | - | - | -
PLDAGAT_HDE_EPA_OLE_PC_1_c: Phospholipid: diacylglycerol acyltransferase (16:1(9Z)/20:5(5Z,8Z,11Z,14Z,17Z)/18:1(9Z)) | 1,2-Diacyl-sn-glycerol(16:1(9Z)/20:5(5Z,8Z,11Z,14Z,17Z)) + Phosphatidylcholine(14:0/18:1(9Z)) -> 1-14:0-2-lysophosphatidylcholine + Triacylglycerol (16:1(9Z)/20:5(5Z,8Z,11Z,14Z,17Z)/18:1(9Z)) | cytosol | - | - | -
PLDAGAT_HDE_EPA_OLE_PC_2_c: Phospholipid: diacylglycerol acyltransferase (16:1(9Z)/20:5(5Z,8Z,11Z,14Z,17Z)/18:1(9Z)) | 1,2-Diacyl-sn-glycerol(16:1(9Z)/20:5(5Z,8Z,11Z,14Z,17Z)) + Phosphatidylcholine(16:0/18:1(9Z)) -> 1-16:0-2-lysophosphatidylcholine + Triacylglycerol (16:1(9Z)/20:5(5Z,8Z,11Z,14Z,17Z)/18:1(9Z)) | cytosol | - | - | -
PLDAGAT_HDE_EPA_OLE_PC_3_c: Phospholipid: diacylglycerol acyltransferase (16:1(9Z)/20:5(5Z,8Z,11Z,14Z,17Z)/18:1(9Z)) | 1,2-Diacyl-sn-glycerol(16:1(9Z)/20:5(5Z,8Z,11Z,14Z,17Z)) + Phosphatidylcholine(16:1(9Z)/18:1(9Z)) -> 1-16:1(9Z)-2-lysophosphatidylcholine + Triacylglycerol (16:1(9Z)/20:5(5Z,8Z,11Z,14Z,17Z)/18:1(9Z)) | cytosol | - | - | -
PLDAGAT_HDE_EPA_OLE_PC_7_c: Phospholipid: diacylglycerol acyltransferase (16:1(9Z)/20:5(5Z,8Z,11Z,14Z,17Z)/18:1(9Z)) | 1,2-Diacyl-sn-glycerol(16:1(9Z)/20:5(5Z,8Z,11Z,14Z,17Z)) + Phosphatidylcholine(22:6(4Z,7Z,10Z,13Z,16Z,19Z)/18:1(9Z)) -> 1-22:6(4Z,7Z,10Z,13Z,16Z,19Z)-2-lysophosphatidylcholine + Triacylglycerol (16:1(9Z)/20:5(5Z,8Z,11Z,14Z,17Z)/18:1(9Z)) | cytosol | - | - | -
PLDAGAT_HDE_EPA_OLE_PE_10_c: Phospholipid: diacylglycerol acyltransferase (16:1(9Z)/20:5(5Z,8Z,11Z,14Z,17Z)/18:1(9Z)) | 1,2-Diacyl-sn-glycerol(16:1(9Z)/20:5(5Z,8Z,11Z,14Z,17Z)) + Phosphatidylethanolamine(16:0/18:1(9Z)) -> 1-Acyl-sn-glycero-3-phosphoethanolamine (n-C16:0) + Triacylglycerol (16:1(9Z)/20:5(5Z,8Z,11Z,14Z,17Z)/18:1(9Z)) | cytosol | - | - | -
PLDAGAT_HDE_EPA_OLE_PE_12_c: Phospholipid: diacylglycerol acyltransferase (16:1(9Z)/20:5(5Z,8Z,11Z,14Z,17Z)/18:1(9Z)) | 1,2-Diacyl-sn-glycerol(16:1(9Z)/20:5(5Z,8Z,11Z,14Z,17Z)) + Phosphatidylethanolamine (18:0/18:1(9Z)) -> 1-Acyl-sn-glycero-3-phosphoethanolamine (n-C18:0) + Triacylglycerol (16:1(9Z)/20:5(5Z,8Z,11Z,14Z,17Z)/18:1(9Z)) | cytosol | - | - | -
PLDAGAT_HDE_EPA_OLE_PE_13_c: Phospholipid: diacylglycerol acyltransferase (16:1(9Z)/20:5(5Z,8Z,11Z,14Z,17Z)/18:1(9Z)) | 1,2-Diacyl-sn-glycerol(16:1(9Z)/20:5(5Z,8Z,11Z,14Z,17Z)) + Phosphatidylethanolamine(18:1(9Z)/18:1(9Z)) -> 1-Acyl-sn-glycero-3-phosphoethanolamine (n-C18:1) + Triacylglycerol (16:1(9Z)/20:5(5Z,8Z,11Z,14Z,17Z)/18:1(9Z)) | cytosol | - | - | -
PLDAGAT_HDE_EPA_OLE_PE_14_c: Phospholipid: diacylglycerol acyltransferase (16:1(9Z)/20:5(5Z,8Z,11Z,14Z,17Z)/18:1(9Z)) | 1,2-Diacyl-sn-glycerol(16:1(9Z)/20:5(5Z,8Z,11Z,14Z,17Z)) + Phosphatidylethanolamine(20:5(5Z,8Z,11Z,14Z,17Z)/18:1(9Z)) -> 1-20:5(5Z,8Z,11Z,14Z,17Z)-2-lysophosphatidylethanolamine + Triacylglycerol (16:1(9Z)/20:5(5Z,8Z,11Z,14Z,17Z)/18:1(9Z)) | cytosol | - | - | -
PLDAGAT_HDE_EPA_OLE_PE_15_c: Phospholipid: diacylglycerol acyltransferase (16:1(9Z)/20:5(5Z,8Z,11Z,14Z,17Z)/18:1(9Z)) | 1,2-Diacyl-sn-glycerol(16:1(9Z)/20:5(5Z,8Z,11Z,14Z,17Z)) + Phosphatidylethanolamine(22:6(4Z,7Z,10Z,13Z,16Z,19Z)/18:1(9Z)) -> 1-22:6(4Z,7Z,10Z,13Z,16Z,19Z)-2-lysophosphatidylethanolamine + Triacylglycerol (16:1(9Z)/20:5(5Z,8Z,11Z,14Z,17Z)/18:1(9Z)) | cytosol | - | - | -
PLDAGAT_HDE_EPA_OLE_PE_16_c: Phospholipid: diacylglycerol acyltransferase (16:1(9Z)/20:5(5Z,8Z,11Z,14Z,17Z)/18:1(9Z)) | 1,2-Diacyl-sn-glycerol(16:1(9Z)/20:5(5Z,8Z,11Z,14Z,17Z)) + Phosphatidylethanolamine(18:2(9Z,12Z)/18:1(9Z)) -> 1-18:2(9Z,12Z)-2-lysophosphatidylethanolamine + Triacylglycerol (16:1(9Z)/20:5(5Z,8Z,11Z,14Z,17Z)/18:1(9Z)) | cytosol | - | - | -
PLDAGAT_MYRS_EPA_HDE_PC_1_c: Phospholipid: diacylglycerol acyltransferase (14:0/20:5(5Z,8Z,11Z,14Z,17Z)/16:1(9Z)) | 1,2-Diacyl-sn-glycerol(14:0/20:5(5Z,8Z,11Z,14Z,17Z)) + Phosphatidylcholine(14:0/16:1(9Z)) -> 1-14:0-2-lysophosphatidylcholine + Triacylglycerol (14:0/20:5(5Z,8Z,11Z,14Z,17Z)/16:1(9Z)) | cytosol | - | - | -
PLDAGAT_MYRS_EPA_HDE_PC_3_c: Phospholipid: diacylglycerol acyltransferase (14:0/20:5(5Z,8Z,11Z,14Z,17Z)/16:1(9Z)) | 1,2-Diacyl-sn-glycerol(14:0/20:5(5Z,8Z,11Z,14Z,17Z)) + Phosphatidylcholine(16:1(9Z)/16:1(9Z)) -> 1-16:1(9Z)-2-lysophosphatidylcholine + Triacylglycerol (14:0/20:5(5Z,8Z,11Z,14Z,17Z)/16:1(9Z)) | cytosol | - | - | -
PLDAGAT_MYRS_EPA_HDE_PC_5_c: Phospholipid: diacylglycerol acyltransferase (14:0/20:5(5Z,8Z,11Z,14Z,17Z)/16:1(9Z)) | 1,2-Diacyl-sn-glycerol(14:0/20:5(5Z,8Z,11Z,14Z,17Z)) + Phosphatidylcholine(18:1(9Z)/16:1(9Z)) -> 1-18:1(9Z)-2-lysophosphatidylcholine + Triacylglycerol (14:0/20:5(5Z,8Z,11Z,14Z,17Z)/16:1(9Z)) | cytosol | - | - | -
PLDAGAT_MYRS_EPA_HDE_PC_8_c: Phospholipid: diacylglycerol acyltransferase (14:0/20:5(5Z,8Z,11Z,14Z,17Z)/16:1(9Z)) | 1,2-Diacyl-sn-glycerol(14:0/20:5(5Z,8Z,11Z,14Z,17Z)) + Phosphatidylcholine(18:2(9Z,12Z)/16:1(9Z)) -> 1-18:2(9Z,12Z)-2-lysophosphatidylcholine + Triacylglycerol (14:0/20:5(5Z,8Z,11Z,14Z,17Z)/16:1(9Z)) | cytosol | - | - | -
PLDAGAT_MYRS_EPA_HDE_PE_9_c: Phospholipid: diacylglycerol acyltransferase (14:0/20:5(5Z,8Z,11Z,14Z,17Z)/16:1(9Z)) | 1,2-Diacyl-sn-glycerol(14:0/20:5(5Z,8Z,11Z,14Z,17Z)) + Phosphatidylethanolamine(14:0/16:1(9Z)) -> 1-Acyl-sn-glycero-3-phosphoethanolamine (n-C14:0) + Triacylglycerol (14:0/20:5(5Z,8Z,11Z,14Z,17Z)/16:1(9Z)) | cytosol | - | - | -
PLDAGAT_MYRS_EPA_HDE_PE_13_c: Phospholipid: diacylglycerol acyltransferase (14:0/20:5(5Z,8Z,11Z,14Z,17Z)/16:1(9Z)) | 1,2-Diacyl-sn-glycerol(14:0/20:5(5Z,8Z,11Z,14Z,17Z)) + Phosphatidylethanolamine(18:1(9Z)/16:1(9Z)) -> 1-Acyl-sn-glycero-3-phosphoethanolamine (n-C18:1) + Triacylglycerol (14:0/20:5(5Z,8Z,11Z,14Z,17Z)/16:1(9Z)) | cytosol | - | - | -
PLDAGAT_MYRS_EPA_HDE_PE_14_c: Phospholipid: diacylglycerol acyltransferase (14:0/20:5(5Z,8Z,11Z,14Z,17Z)/16:1(9Z)) | 1,2-Diacyl-sn-glycerol(14:0/20:5(5Z,8Z,11Z,14Z,17Z)) + Phosphatidylethanolamine(20:5(5Z,8Z,11Z,14Z,17Z)/16:1(9Z)) -> 1-20:5(5Z,8Z,11Z,14Z,17Z)-2-lysophosphatidylethanolamine + Triacylglycerol (14:0/20:5(5Z,8Z,11Z,14Z,17Z)/16:1(9Z)) | cytosol | - | - | -
PLDAGAT_MYRS_EPA_HDE_PE_15_c: Phospholipid: diacylglycerol acyltransferase (14:0/20:5(5Z,8Z,11Z,14Z,17Z)/16:1(9Z)) | 1,2-Diacyl-sn-glycerol(14:0/20:5(5Z,8Z,11Z,14Z,17Z)) + Phosphatidylethanolamine(22:6(4Z,7Z,10Z,13Z,16Z,19Z)/16:1(9Z)) -> 1-22:6(4Z,7Z,10Z,13Z,16Z,19Z)-2-lysophosphatidylethanolamine + Triacylglycerol (14:0/20:5(5Z,8Z,11Z,14Z,17Z)/16:1(9Z)) | cytosol | - | - | -
PLDAGAT_PALM_EPA_PALM_PC_1_c: Phospholipid: diacylglycerol acyltransferase (16:0/20:5(5Z,8Z,11Z,14Z,17Z)/16:0) | 1,2-Diacyl-sn-glycerol(16:0/20:5(5Z,8Z,11Z,14Z,17Z)) + Phosphatidylcholine(14:0/16:0) -> 1-14:0-2-lysophosphatidylcholine + Triacylglycerol (16:0/20:5(5Z,8Z,11Z,14Z,17Z)/16:0) | cytosol | - | - | -
PLDAGAT_PALM_EPA_PALM_PC_2_c: Phospholipid: diacylglycerol acyltransferase (16:0/20:5(5Z,8Z,11Z,14Z,17Z)/16:0) | 1,2-Diacyl-sn-glycerol(16:0/20:5(5Z,8Z,11Z,14Z,17Z)) + Phosphatidylcholine(16:0/16:0) -> 1-16:0-2-lysophosphatidylcholine + Triacylglycerol (16:0/20:5(5Z,8Z,11Z,14Z,17Z)/16:0) | cytosol | - | - | -
PLDAGAT_PALM_EPA_PALM_PC_3_c: Phospholipid: diacylglycerol acyltransferase (16:0/20:5(5Z,8Z,11Z,14Z,17Z)/16:0) | 1,2-Diacyl-sn-glycerol(16:0/20:5(5Z,8Z,11Z,14Z,17Z)) + Phosphatidylcholine(16:1(9Z)/16:0) -> 1-16:1(9Z)-2-lysophosphatidylcholine + Triacylglycerol (16:0/20:5(5Z,8Z,11Z,14Z,17Z)/16:0) | cytosol | - | - | -
PLDAGAT_PALM_EPA_PALM_PC_4_c: Phospholipid: diacylglycerol acyltransferase (16:0/20:5(5Z,8Z,11Z,14Z,17Z)/16:0) | 1,2-Diacyl-sn-glycerol(16:0/20:5(5Z,8Z,11Z,14Z,17Z)) + Phosphatidylcholine(18:0/16:0) -> 1-18:0-2-lysophosphatidylcholine + Triacylglycerol (16:0/20:5(5Z,8Z,11Z,14Z,17Z)/16:0) | cytosol | - | - | -
PLDAGAT_PALM_EPA_PALM_PC_5_c: Phospholipid: diacylglycerol acyltransferase (16:0/20:5(5Z,8Z,11Z,14Z,17Z)/16:0) | 1,2-Diacyl-sn-glycerol(16:0/20:5(5Z,8Z,11Z,14Z,17Z)) + Phosphatidylcholine(18:1(9Z)/16:0) -> 1-18:1(9Z)-2-lysophosphatidylcholine + Triacylglycerol (16:0/20:5(5Z,8Z,11Z,14Z,17Z)/16:0) | cytosol | - | - | -
PLDAGAT_PALM_EPA_PALM_PC_7_c: Phospholipid: diacylglycerol acyltransferase (16:0/20:5(5Z,8Z,11Z,14Z,17Z)/16:0) | 1,2-Diacyl-sn-glycerol(16:0/20:5(5Z,8Z,11Z,14Z,17Z)) + Phosphatidylcholine(22:6(4Z,7Z,10Z,13Z,16Z,19Z)/16:0) -> 1-22:6(4Z,7Z,10Z,13Z,16Z,19Z)-2-lysophosphatidylcholine + Triacylglycerol (16:0/20:5(5Z,8Z,11Z,14Z,17Z)/16:0) | cytosol | - | - | -
PLDAGAT_PALM_EPA_PALM_PC_8_c: Phospholipid: diacylglycerol acyltransferase (16:0/20:5(5Z,8Z,11Z,14Z,17Z)/16:0) | 1,2-Diacyl-sn-glycerol(16:0/20:5(5Z,8Z,11Z,14Z,17Z)) + Phosphatidylcholine(18:2(9Z,12Z)/16:0) -> 1-18:2(9Z,12Z)-2-lysophosphatidylcholine + Triacylglycerol (16:0/20:5(5Z,8Z,11Z,14Z,17Z)/16:0) | cytosol | - | - | -
PLDAGAT_PALM_EPA_PALM_PE_12_c: Phospholipid: diacylglycerol acyltransferase (16:0/20:5(5Z,8Z,11Z,14Z,17Z)/16:0) | 1,2-Diacyl-sn-glycerol(16:0/20:5(5Z,8Z,11Z,14Z,17Z)) + Phosphatidylethanolamine(18:0/16:0) -> 1-Acyl-sn-glycero-3-phosphoethanolamine (n-C18:0) + Triacylglycerol (16:0/20:5(5Z,8Z,11Z,14Z,17Z)/16:0) | cytosol | - | - | -
PLDAGAT_PALM_EPA_PALM_PE_13_c: Phospholipid: diacylglycerol acyltransferase (16:0/20:5(5Z,8Z,11Z,14Z,17Z)/16:0) | 1,2-Diacyl-sn-glycerol(16:0/20:5(5Z,8Z,11Z,14Z,17Z)) + Phosphatidylethanolamine(18:1(9Z)/16:0) -> 1-Acyl-sn-glycero-3-phosphoethanolamine (n-C18:1) + Triacylglycerol (16:0/20:5(5Z,8Z,11Z,14Z,17Z)/16:0) | cytosol | - | - | -
PLDAGAT_PALM_EPA_PALM_PE_16_c: Phospholipid: diacylglycerol acyltransferase (16:0/20:5(5Z,8Z,11Z,14Z,17Z)/16:0) | 1,2-Diacyl-sn-glycerol(16:0/20:5(5Z,8Z,11Z,14Z,17Z)) + Phosphatidylethanolamine(18:2(9Z,12Z)/16:0) -> 1-18:2(9Z,12Z)-2-lysophosphatidylethanolamine + Triacylglycerol (16:0/20:5(5Z,8Z,11Z,14Z,17Z)/16:0) | cytosol | - | - | -
PLDAGAT_PALM_HDE_HDE_PC_1_c: Phospholipid: diacylglycerol acyltransferase (16:0/16:1(9Z)/16:1(9Z)) | 1,2-Diacyl-sn-glycerol(16:0/16:1(9Z)) + Phosphatidylcholine(14:0/16:1(9Z)) -> 1-14:0-2-lysophosphatidylcholine + Triacylglycerol (16:0/16:1(9Z)/16:1(9Z)) | cytosol | - | - | -
PLDAGAT_PALM_HDE_HDE_PC_4_c: Phospholipid: diacylglycerol acyltransferase (16:0/16:1(9Z)/16:1(9Z)) | 1,2-Diacyl-sn-glycerol(16:0/16:1(9Z)) + Phosphatidylcholine(18:0/16:1(9Z)) -> 1-18:0-2-lysophosphatidylcholine + Triacylglycerol (16:0/16:1(9Z)/16:1(9Z)) | cytosol | - | - | -
PLDAGAT_PALM_HDE_HDE_PC_5_c: Phospholipid: diacylglycerol acyltransferase (16:0/16:1(9Z)/16:1(9Z)) | 1,2-Diacyl-sn-glycerol(16:0/16:1(9Z)) + Phosphatidylcholine(18:1(9Z)/16:1(9Z)) -> 1-18:1(9Z)-2-lysophosphatidylcholine + Triacylglycerol (16:0/16:1(9Z)/16:1(9Z)) | cytosol | - | - | -
PLDAGAT_PALM_HDE_HDE_PC_6_c: Phospholipid: diacylglycerol acyltransferase (16:0/16:1(9Z)/16:1(9Z)) | 1,2-Diacyl-sn-glycerol(16:0/16:1(9Z)) + Phosphatidylcholine(20:5(5Z,8Z,11Z,14Z,17Z)/16:1(9Z)) -> 1-20:5(5Z,8Z,11Z,14Z,17Z)-2-lysophosphatidylcholine + Triacylglycerol (16:0/16:1(9Z)/16:1(9Z)) | cytosol | - | - | -
PLDAGAT_PALM_HDE_HDE_PC_7_c: Phospholipid: diacylglycerol acyltransferase (16:0/16:1(9Z)/16:1(9Z)) | 1,2-Diacyl-sn-glycerol(16:0/16:1(9Z)) + Phosphatidylcholine(22:6(4Z,7Z,10Z,13Z,16Z,19Z)/16:1(9Z)) -> 1-22:6(4Z,7Z,10Z,13Z,16Z,19Z)-2-lysophosphatidylcholine + Triacylglycerol (16:0/16:1(9Z)/16:1(9Z)) | cytosol | - | - | -
PLDAGAT_PALM_HDE_HDE_PE_11_c: Phospholipid: diacylglycerol acyltransferase (16:0/16:1(9Z)/16:1(9Z)) | 1,2-Diacyl-sn-glycerol(16:0/16:1(9Z)) + Phosphatidylethanolamine (dihexadec-9enoyl, n-C16:1) -> 1-Acyl-sn-glycero-3-phosphoethanolamine (n-C16:1) + Triacylglycerol (16:0/16:1(9Z)/16:1(9Z)) | cytosol | - | - | -
PLDAGAT_PALM_HDE_HDE_PE_12_c: Phospholipid: diacylglycerol acyltransferase (16:0/16:1(9Z)/16:1(9Z)) | 1,2-Diacyl-sn-glycerol(16:0/16:1(9Z)) + Phosphatidylethanolamine(18:0/16:1(9Z)) -> 1-Acyl-sn-glycero-3-phosphoethanolamine (n-C18:0) + Triacylglycerol (16:0/16:1(9Z)/16:1(9Z)) | cytosol | - | - | -
PLDAGAT_PALM_HDE_HDE_PE_13_c: Phospholipid: diacylglycerol acyltransferase (16:0/16:1(9Z)/16:1(9Z)) | 1,2-Diacyl-sn-glycerol(16:0/16:1(9Z)) + Phosphatidylethanolamine(18:1(9Z)/16:1(9Z)) -> 1-Acyl-sn-glycero-3-phosphoethanolamine (n-C18:1) + Triacylglycerol (16:0/16:1(9Z)/16:1(9Z)) | cytosol | - | - | -
PLDAGAT_PALM_HDE_HDE_PE_16_c: Phospholipid: diacylglycerol acyltransferase (16:0/16:1(9Z)/16:1(9Z)) | 1,2-Diacyl-sn-glycerol(16:0/16:1(9Z)) + Phosphatidylethanolamine(18:2(9Z,12Z)/16:1(9Z)) -> 1-18:2(9Z,12Z)-2-lysophosphatidylethanolamine + Triacylglycerol (16:0/16:1(9Z)/16:1(9Z)) | cytosol | - | - | -
PLDAGAT_EPA_EPA_LNA_PC_1_c: Phospholipid: diacylglycerol acyltransferase (20:5(5Z,8Z,11Z,14Z,17Z)/20:5(5Z,8Z,11Z,14Z,17Z)/18:2(9Z,12Z)) | 1,2-Diacyl-sn-glycerol(20:5(5Z,8Z,11Z,14Z,17Z)/20:5(5Z,8Z,11Z,14Z,17Z)) + Phosphatidylcholine(14:0/18:2(9Z,12Z)) -> 1-14:0-2-lysophosphatidylcholine + Triacylglycerol (20:5(5Z,8Z,11Z,14Z,17Z)/20:5(5Z,8Z,11Z,14Z,17Z)/18:2(9Z,12Z)) | cytosol | - | - | -
PLDAGAT_EPA_EPA_LNA_PC_4_c: Phospholipid: diacylglycerol acyltransferase (20:5(5Z,8Z,11Z,14Z,17Z)/20:5(5Z,8Z,11Z,14Z,17Z)/18:2(9Z,12Z)) | 1,2-Diacyl-sn-glycerol(20:5(5Z,8Z,11Z,14Z,17Z)/20:5(5Z,8Z,11Z,14Z,17Z)) + Phosphatidylcholine(18:0/18:2(9Z,12Z)) -> 1-18:0-2-lysophosphatidylcholine + Triacylglycerol (20:5(5Z,8Z,11Z,14Z,17Z)/20:5(5Z,8Z,11Z,14Z,17Z)/18:2(9Z,12Z)) | cytosol | - | - | -
PLDAGAT_EPA_EPA_LNA_PC_8_c: Phospholipid: diacylglycerol acyltransferase (20:5(5Z,8Z,11Z,14Z,17Z)/20:5(5Z,8Z,11Z,14Z,17Z)/18:2(9Z,12Z)) | 1,2-Diacyl-sn-glycerol(20:5(5Z,8Z,11Z,14Z,17Z)/20:5(5Z,8Z,11Z,14Z,17Z)) + Phosphatidylcholine(22:6(4Z,7Z,10Z,13Z,16Z,19Z)/18:2(9Z,12Z)) -> 1-22:6(4Z,7Z,10Z,13Z,16Z,19Z)-2-lysophosphatidylcholine + Triacylglycerol (20:5(5Z,8Z,11Z,14Z,17Z)/20:5(5Z,8Z,11Z,14Z,17Z)/18:2(9Z,12Z)) | cytosol | - | - | -
PLDAGAT_EPA_EPA_LNA_PE_10_c: Phospholipid: diacylglycerol acyltransferase (20:5(5Z,8Z,11Z,14Z,17Z)/20:5(5Z,8Z,11Z,14Z,17Z)/18:2(9Z,12Z)) | 1,2-Diacyl-sn-glycerol(20:5(5Z,8Z,11Z,14Z,17Z)/20:5(5Z,8Z,11Z,14Z,17Z)) + Phosphatidylethanolamine(16:0/18:2(9Z,12Z)) -> 1-Acyl-sn-glycero-3-phosphoethanolamine (n-C16:0) + Triacylglycerol (20:5(5Z,8Z,11Z,14Z,17Z)/20:5(5Z,8Z,11Z,14Z,17Z)/18:2(9Z,12Z)) | cytosol | - | - | -
PLDAGAT_EPA_EPA_LNA_PE_11_c: Phospholipid: diacylglycerol acyltransferase (20:5(5Z,8Z,11Z,14Z,17Z)/20:5(5Z,8Z,11Z,14Z,17Z)/18:2(9Z,12Z)) | 1,2-Diacyl-sn-glycerol(20:5(5Z,8Z,11Z,14Z,17Z)/20:5(5Z,8Z,11Z,14Z,17Z)) + Phosphatidylethanolamine(16:1(9Z)/18:2(9Z,12Z)) -> 1-Acyl-sn-glycero-3-phosphoethanolamine (n-C16:1) + Triacylglycerol (20:5(5Z,8Z,11Z,14Z,17Z)/20:5(5Z,8Z,11Z,14Z,17Z)/18:2(9Z,12Z)) | cytosol | - | - | -
PLDAGAT_EPA_EPA_LNA_PE_13_c: Phospholipid: diacylglycerol acyltransferase (20:5(5Z,8Z,11Z,14Z,17Z)/20:5(5Z,8Z,11Z,14Z,17Z)/18:2(9Z,12Z)) | 1,2-Diacyl-sn-glycerol(20:5(5Z,8Z,11Z,14Z,17Z)/20:5(5Z,8Z,11Z,14Z,17Z)) + Phosphatidylethanolamine(18:2(9Z,12Z)/18:2(9Z,12Z)) -> 1-18:2(9Z,12Z)-2-lysophosphatidylethanolamine + Triacylglycerol (20:5(5Z,8Z,11Z,14Z,17Z)/20:5(5Z,8Z,11Z,14Z,17Z)/18:2(9Z,12Z)) | cytosol | - | - | -
PLDAGAT_EPA_EPA_LNA_PE_14_c: Phospholipid: diacylglycerol acyltransferase (20:5(5Z,8Z,11Z,14Z,17Z)/20:5(5Z,8Z,11Z,14Z,17Z)/18:2(9Z,12Z)) | 1,2-Diacyl-sn-glycerol(20:5(5Z,8Z,11Z,14Z,17Z)/20:5(5Z,8Z,11Z,14Z,17Z)) + Phosphatidylethanolamine(18:1(9Z)/18:2(9Z,12Z)) -> 1-Acyl-sn-glycero-3-phosphoethanolamine (n-C18:1) + Triacylglycerol (20:5(5Z,8Z,11Z,14Z,17Z)/20:5(5Z,8Z,11Z,14Z,17Z)/18:2(9Z,12Z)) | cytosol | - | - | -